Alternate Carbon and Nitrogen source, Dipeptide Metabolism in an organism or community that the file does not name
Subsystem of SRR9220567.asm1 (Gibbons-Lab/2021_microbiome_course_data), a genome-scale metabolic model of an organism or community that the file does not name. It holds 14 reactions and 2 genes.
The model file names no subsystems; reactions are grouped by the subsystem or pathway that their identifiers have in BiGG, VMH, KEGG or MetaCyc, so a group may be only a fragment of its pathway.

1. 1 Pyrroline 2 carboxylate cyclation
   5-Amino-2-oxopentanoate <=> 1-Pyrroline-2-carboxylate + H2O + H+  (cytosol)
   Genes: none (spontaneous)

2. Aminopeptidase  Ala His
   L alaninylhistidine + H2O => L-Alanine + L-Histidine  (cytosol)
   Genes: k141_25_24 or k141_486_124

3. Aminopeptidase  Ala Leu
   L alaninylleucine + H2O => L-Alanine + L-Leucine  (cytosol)
   Genes: k141_25_24 or k141_486_124

4. Hydrolysis of Leucylleucine in the small intestine for cellular uptake, EC 3.4.13
   H2O + Leucylleucine <=> 2 L-Leucine  (cytosol)
   Genes: k141_25_24 or k141_486_124

5. Aminopeptidase  Ala Thr
   L alaninylthreonine + H2O => L-Alanine + L-Threonine  (cytosol)
   Genes: k141_25_24 or k141_486_124

6. Aminopeptidase  Ala Trp
   L alaninyltryptophan + H2O => L-Alanine + L-Tryptophan  (cytosol)
   Genes: k141_25_24 or k141_486_124

7. Aminopeptidase  Gly Gln
   L glycinylglutamine + H2O => L-Glutamine + Glycine  (cytosol)
   Genes: k141_25_24 or k141_486_124

8. Aminopeptidase  Gly Glu
   L glycinylglutamate + H2O => L-Glutamate + Glycine  (cytosol)
   Genes: k141_25_24 or k141_486_124

9. Aminopeptidase  Gly Met
   L Glycinylmethionine + H2O => Glycine + L-Methionine  (cytosol)
   Genes: k141_25_24 or k141_486_124

10. Aminopeptidase  Gly Ser
   L glycinylserine + H2O => Glycine + L-Serine  (cytosol)
   Genes: k141_25_24 or k141_486_124

11. Aminopeptidase  His Gly
   H2O + L histidinylglycine => Glycine + L-Histidine  (cytosol)
   Genes: k141_25_24 or k141_486_124

12. Aminopeptidase  His His
   H2O + L histidinylhistidine => 2 L-Histidine  (cytosol)
   Genes: k141_25_24 or k141_486_124

13. Hydrolysis of glycylycine for uptake
   Glycylglycine + H2O => 2 Glycine  (cytosol)
   Genes: k141_25_24 or k141_486_124

14. Hydrolysis of glycylphenylalanine, EC 3.4.11.2
   Glycylphenylalanine + H2O => Glycine + L-Phenylalanine  (cytosol)
   Genes: k141_25_24 or k141_486_124

Genes: k141_25_24, k141_486_124